Organism: Saccharomyces cerevisiae
Category: Metabolic

Reactions:
1. Hydrogen Ion + Glycerone phosphate + NADPH => NADP + Glycerol 3-phosphate
2. (2E)-Hexadecenoyl-CoA + Glycerol 3-phosphate => Coenzyme A + 1-palmitoylglycerol 3-phosphate; enzyme: Glycerol-3-phosphate O-acyltransferase (GPT2, SCT1)
3. Palmityl-CoA + 1-palmitoylglycerol 3-phosphate => Coenzyme A + PA(10:0/20:1(13Z)); enzyme: oleoyl-CoA: lysophosphatidate acyltransferase (LOA1, ALE1, TGL4, SLC1, TGL5)
4. Transport: PA(10:0/20:1(13Z)) [Endoplasmic Reticulum] => PA(10:0/20:1(13Z)) [Mitochondrial Outer Membrane]; transporter: ERMES COMPLEX (MMM1, MDM12, MDM10, MDM34)
5. Transport: PA(10:0/20:1(13Z)) [Mitochondrial Outer Membrane] => PA(10:0/20:1(13Z)) [Inner Membrane]; transporter: Ups1/Mdm35p heterodimer (UPS1, MDM35)
6. PA(10:0/20:1(13Z)) + Cytidine triphosphate + Hydrogen Ion => CDP-DG(10:0/20:1(13Z)) + Pyrophosphate; enzyme: Phosphatidate cytidylyltransferase (CDS1, TAM41); EC 2.7.7.41
7. CDP-DG(10:0/20:1(13Z)) + Glycerol 3-phosphate => Cytidine monophosphate + PGP(10:0/20:1(13Z)) + Hydrogen Ion; enzyme: CDP-diacylglycerol--glycerol-3-phosphate 3-phosphatidyltransferase (PGS1); EC 2.7.8.5
8. Water + PGP(10:0/20:1(13Z)) => PG(10:0/20:1(13Z)) + Phosphate; enzyme: Phosphatidylglycerophosphatase GEP4, mitochondrial (GEP4); EC 3.1.3.27
9. PG(10:0/20:1(13Z)) + CDP-DG(20:1(11Z)/20:1(13Z)) => Cytidine monophosphate + Hydrogen Ion + CL(10:0/20:1(13Z)/20:1(11Z)/20:1(13Z)); enzyme: Cardiolipin synthase (CMP-forming) (CRD1); EC 2.7.8.41
10. CL(10:0/20:1(13Z)/20:1(11Z)/20:1(13Z)) => CL(10:0/20:1(13Z)/20:1(11Z)/20:1(13Z)) (the change is not specified)
11. CL(10:0/20:1(13Z)/20:1(11Z)/20:1(13Z)) => 1-MLCL(0:0/16:0/16:0/16:0); enzyme: lipase Cldp1 (CENPK1137D_3078)
12. 1-MLCL(0:0/16:0/16:0/16:0) => 2-MLCL(16:0/16:0/16:0/0:0)
13. 2-MLCL(16:0/16:0/16:0/0:0) => 2-MLCL(16:0/16:0/16:0/0:0) (the change is not specified)
14. 2-MLCL(16:0/16:0/16:0/0:0) => CL(10:0/20:1(13Z)/20:1(11Z)/20:1(13Z)); enzyme: transacylase Taz1p (CENPK1137D_1833)

Proteins:
Glycerol-3-phosphate O-acyltransferase 2 (GPT2, P36148); Glycerol-3-phosphate O-acyltransferase 1 (SCT1, P32784); acyl-CoA:lyso-phospholipid acyltransferase (ALE1, Q08548); Probable 1-acyl-sn-glycerol-3-phosphate acyltransferase (SLC1, P33333); Lipase 4 (TGL4, P36165); Lysophosphatidic acid:oleoyl-CoA acyltransferase 1 (LOA1, Q06508); Lipase 5 (TGL5, Q12043); CDP-diacylglycerol--glycerol-3-phosphate 3-phosphatidyltransferase (PGS1, P25578); Phosphatidate cytidylyltransferase, mitochondrial (TAM41, P53230); Phosphatidylglycerophosphatase GEP4, mitochondrial (GEP4, P38812); Protein UPS1, mitochondrial (UPS1, Q05776); Mitochondrial distribution and morphology protein 34 (MDM34, P53083); Phosphatidate cytidylyltransferase (CDS1, P38221); Mitochondrial distribution and morphology protein 35 (MDM35, O60200); Maintenance of mitochondrial morphology protein 1 (MMM1, P41800); Mitochondrial distribution and morphology protein 10 (MDM10, P18409); Mitochondrial distribution and morphology protein 12 (MDM12, Q92328); Cardiolipin synthase (CMP-forming) (CRD1, Q07560); lipase Cldp1 (CENPK1137D_3078, N1P9W4); transacylase Taz1p (CENPK1137D_1833, N1NWI7)

Metabolites:
(2E)-Hexadecenoyl-CoA; 1-MLCL(0:0/16:0/16:0/16:0); 1-palmitoylglycerol 3-phosphate; 2-MLCL(16:0/16:0/16:0/0:0); CDP-DG(10:0/20:1(13Z)); CDP-DG(20:1(11Z)/20:1(13Z)); CL(10:0/20:1(13Z)/20:1(11Z)/20:1(13Z)); Coenzyme A; Cytidine monophosphate; Cytidine triphosphate; Glycerol 3-phosphate; Glycerone phosphate; Hydrogen Ion; NADP; NADPH; PA(10:0/20:1(13Z)); PG(10:0/20:1(13Z)); PGP(10:0/20:1(13Z)); Palmityl-CoA; Phosphate; Pyrophosphate; Water

Summary:
The biosynthesis of cardiolipin (CL) begins in the endoplasmic reticulum. Glycerone phosphate interacts with an NADPH resulting in the release of NADP and glycerol 3-phosphate. Glycerol 3-phosphate reacts with glycerol-3-phosphate O-acyltransferase resulting in the release of 1-acyl-sn-glycerol 3-phosphate (lysophosphatidic acid or LysoPA). The resulting compound reacts with an acyl-CoA via lysophosphatidate acyltransferase, resulting in the release of a phosphatidic acid (PA or 1,2-diacyl-sn-glycerol 3-phosphate). Phosphatidic acid is transported to the mitochondrial outer membrane. Once in, it gets transported into the mitochondrial inner membrane. The phosphatidic acid reacts with cytidine triphosphate through a phosphatidate cytidyltransferase resulting in the release of a CDP-diacylglycerol (CDP-DG). The resulting compound reacts with a glycerol 3-phosphate through a CDP-diacylglycerol-glycerol-3-phosphate 3-phosphatidyltransferase resulting in the release of cytidine monophosphate and phosphatidylglycerophosphate (PGP). PGP reacts with phosphatidylglycerophosphatase GEP4 resulting in the release of phosphatidylglycerol (PG). PG reacts with a CDP-DG through a cardiolipin synthase resulting in the release of CL and cytidine monophosphate. Cardiolipin remodelling begins with the removal of an acyl chain to form 1-monolysocardiolipin (1-MLCL) via the lipase Cld1p. This is followed by the enzyme Taz1p transferring an acyl chain from a phospholipid (e.g. phosphatidylcholine) to reform cardiolipin.

Pathway: Cardiolipin Biosynthesis CL(10:0/20:1(13Z)/20:1(11Z)/20:1(13Z)) (SMP0005044, PW005842)